ecModel (SysBioChalmers/EnzymeConstrained_humanModels): Retinol metabolism (part 1 of 3)
Organism: Homo sapiens
599 reactions and 128 genes.

- NADP+ + retinol → pmet_HMR_6632 in the endoplasmic reticulum. (arm), encoded by RDH11 or DHRS9 or RDH8 or RDH10 or RDH12 or DHRS3.
- 0.15432 prot_Q8TC12 [extracellular] + pmet_HMR_6632 [endoplasmic reticulum] → H+ [endoplasmic reticulum] + NADPH [endoplasmic reticulum] + retinal [endoplasmic reticulum]. (No1), encoded by RDH11.
- retinal → 9-cis-retinal in the endoplasmic reticulum. HMR_6650, encoded by RBP2 or RBP1.
- 9-cis-retinal + H2O + NAD+ → pmet_HMR_6652 in the endoplasmic reticulum. (arm), encoded by ALDH1A2 or ALDH1A1.
- 8.4175e-05 prot_O94788 [extracellular] + pmet_HMR_6652 [endoplasmic reticulum] → 9-cis-retinoate [endoplasmic reticulum] + 2 H+ [endoplasmic reticulum] + NADH [endoplasmic reticulum]. (No1), encoded by ALDH1A2.
- 9-cis-retinoate → retinoate in the endoplasmic reticulum. HMR_6660, no gene assigned.
- retinoate → 9-cis-retinoate in the endoplasmic reticulum. (reversible), no gene assigned.
- 9-cis-retinoate [endoplasmic reticulum] + NADPH [endoplasmic reticulum] + O2 [endoplasmic reticulum] + 1.177e-05 prot_Q9NR63 [extracellular] → 4-oxo-9-cis-retinoate [endoplasmic reticulum] + H+ [endoplasmic reticulum] + H2O [endoplasmic reticulum] + NADP+ [endoplasmic reticulum]. (No1), encoded by CYP26B1.
- 4-oxo-9-cis-retinoate + UDP-glucuronate → pmet_HMR_6669 in the endoplasmic reticulum. (arm), encoded by UGT2B10 or UGT2A3 or UGT2B28 or UGT3A1 or UGT2B4 or UGT1A6 or UGT3A2 or UGT2B7 or UGT2A1 or UGT2B15 or UGT2B17 or UGT2B11 or UGT1A5 or UGT1A9 or UGT1A1 or ENSG00000242366 or UGT1A10 or UGT1A3 or UGT1A7 or UGT1A4.
- 1.9399e-07 prot_P36537 [extracellular] + pmet_HMR_6669 [endoplasmic reticulum] → 4-oxo-9-cis-retinoyl-beta-glucuronide [endoplasmic reticulum] + UDP [endoplasmic reticulum]. (No1), encoded by UGT2B10.
- 1.9399e-07 prot_Q6UWM9 [extracellular] + pmet_HMR_6669 [endoplasmic reticulum] → 4-oxo-9-cis-retinoyl-beta-glucuronide [endoplasmic reticulum] + UDP [endoplasmic reticulum]. (No2), encoded by UGT2A3.
- 1.9399e-07 prot_Q9BY64 [extracellular] + pmet_HMR_6669 [endoplasmic reticulum] → 4-oxo-9-cis-retinoyl-beta-glucuronide [endoplasmic reticulum] + UDP [endoplasmic reticulum]. (No3), encoded by UGT2B28.
- 1.9399e-07 prot_Q6NUS8 [extracellular] + pmet_HMR_6669 [endoplasmic reticulum] → 4-oxo-9-cis-retinoyl-beta-glucuronide [endoplasmic reticulum] + UDP [endoplasmic reticulum]. (No4), encoded by UGT3A1.
- 1.9399e-07 prot_P06133 [extracellular] + pmet_HMR_6669 [endoplasmic reticulum] → 4-oxo-9-cis-retinoyl-beta-glucuronide [endoplasmic reticulum] + UDP [endoplasmic reticulum]. (No5), encoded by UGT2B4.
- 1.9399e-07 prot_P19224 [extracellular] + pmet_HMR_6669 [endoplasmic reticulum] → 4-oxo-9-cis-retinoyl-beta-glucuronide [endoplasmic reticulum] + UDP [endoplasmic reticulum]. (No6), encoded by UGT1A6.
- 1.9399e-07 prot_Q3SY77 [extracellular] + pmet_HMR_6669 [endoplasmic reticulum] → 4-oxo-9-cis-retinoyl-beta-glucuronide [endoplasmic reticulum] + UDP [endoplasmic reticulum]. (No7), encoded by UGT3A2.
- 1.9399e-07 prot_P16662 [extracellular] + pmet_HMR_6669 [endoplasmic reticulum] → 4-oxo-9-cis-retinoyl-beta-glucuronide [endoplasmic reticulum] + UDP [endoplasmic reticulum]. (No8), encoded by UGT2B7.
- 1.9399e-07 prot_Q9Y4X1 [extracellular] + pmet_HMR_6669 [endoplasmic reticulum] → 4-oxo-9-cis-retinoyl-beta-glucuronide [endoplasmic reticulum] + UDP [endoplasmic reticulum]. (No9), encoded by UGT2A1.
- 1.9399e-07 prot_P54855 [extracellular] + pmet_HMR_6669 [endoplasmic reticulum] → 4-oxo-9-cis-retinoyl-beta-glucuronide [endoplasmic reticulum] + UDP [endoplasmic reticulum]. (No10), encoded by UGT2B15.
- 1.9399e-07 prot_O75795 [extracellular] + pmet_HMR_6669 [endoplasmic reticulum] → 4-oxo-9-cis-retinoyl-beta-glucuronide [endoplasmic reticulum] + UDP [endoplasmic reticulum]. (No11), encoded by UGT2B17.
- 1.9399e-07 prot_O75310 [extracellular] + pmet_HMR_6669 [endoplasmic reticulum] → 4-oxo-9-cis-retinoyl-beta-glucuronide [endoplasmic reticulum] + UDP [endoplasmic reticulum]. (No12), encoded by UGT2B11.
- 1.9399e-07 prot_P35504 [extracellular] + pmet_HMR_6669 [endoplasmic reticulum] → 4-oxo-9-cis-retinoyl-beta-glucuronide [endoplasmic reticulum] + UDP [endoplasmic reticulum]. (No13), encoded by UGT1A5.
- 1.9399e-07 prot_O60656 [extracellular] + pmet_HMR_6669 [endoplasmic reticulum] → 4-oxo-9-cis-retinoyl-beta-glucuronide [endoplasmic reticulum] + UDP [endoplasmic reticulum]. (No14), encoded by UGT1A9.
- 1.9399e-07 prot_P22309 [extracellular] + pmet_HMR_6669 [endoplasmic reticulum] → 4-oxo-9-cis-retinoyl-beta-glucuronide [endoplasmic reticulum] + UDP [endoplasmic reticulum]. (No15), encoded by UGT1A1.
- 1.9399e-07 prot_Q9HAW9 [extracellular] + pmet_HMR_6669 [endoplasmic reticulum] → 4-oxo-9-cis-retinoyl-beta-glucuronide [endoplasmic reticulum] + UDP [endoplasmic reticulum]. (No16), encoded by ENSG00000242366.
- 1.9399e-07 prot_Q9HAW8 [extracellular] + pmet_HMR_6669 [endoplasmic reticulum] → 4-oxo-9-cis-retinoyl-beta-glucuronide [endoplasmic reticulum] + UDP [endoplasmic reticulum]. (No17), encoded by UGT1A10.
- 1.9399e-07 prot_P35503 [extracellular] + pmet_HMR_6669 [endoplasmic reticulum] → 4-oxo-9-cis-retinoyl-beta-glucuronide [endoplasmic reticulum] + UDP [endoplasmic reticulum]. (No18), encoded by UGT1A3.
- 1.9399e-07 prot_Q9HAW7 [extracellular] + pmet_HMR_6669 [endoplasmic reticulum] → 4-oxo-9-cis-retinoyl-beta-glucuronide [endoplasmic reticulum] + UDP [endoplasmic reticulum]. (No19), encoded by UGT1A7.
- 1.9399e-07 prot_P22310 [extracellular] + pmet_HMR_6669 [endoplasmic reticulum] → 4-oxo-9-cis-retinoyl-beta-glucuronide [endoplasmic reticulum] + UDP [endoplasmic reticulum]. (No20), encoded by UGT1A4.
- 9-cis-retinoate + UDP-glucuronate → pmet_HMR_6667 in the endoplasmic reticulum. (arm), encoded by UGT2B10 or UGT2A3 or UGT2B28 or UGT3A1 or UGT2B4 or UGT1A6 or UGT3A2 or UGT2B7 or UGT2A1 or UGT2B15 or UGT2B17 or UGT2B11 or UGT1A5 or UGT1A9 or UGT1A1 or ENSG00000242366 or UGT1A10 or UGT1A3 or UGT1A7 or UGT1A4.
- 1.9399e-07 prot_P36537 [extracellular] + pmet_HMR_6667 [endoplasmic reticulum] → 9-cis-retinoyl-beta-D-glucuronide [endoplasmic reticulum] + UDP [endoplasmic reticulum]. (No1), encoded by UGT2B10.
- 1.9399e-07 prot_Q6UWM9 [extracellular] + pmet_HMR_6667 [endoplasmic reticulum] → 9-cis-retinoyl-beta-D-glucuronide [endoplasmic reticulum] + UDP [endoplasmic reticulum]. (No2), encoded by UGT2A3.
- 1.9399e-07 prot_Q9BY64 [extracellular] + pmet_HMR_6667 [endoplasmic reticulum] → 9-cis-retinoyl-beta-D-glucuronide [endoplasmic reticulum] + UDP [endoplasmic reticulum]. (No3), encoded by UGT2B28.
- 1.9399e-07 prot_Q6NUS8 [extracellular] + pmet_HMR_6667 [endoplasmic reticulum] → 9-cis-retinoyl-beta-D-glucuronide [endoplasmic reticulum] + UDP [endoplasmic reticulum]. (No4), encoded by UGT3A1.
- 1.9399e-07 prot_P06133 [extracellular] + pmet_HMR_6667 [endoplasmic reticulum] → 9-cis-retinoyl-beta-D-glucuronide [endoplasmic reticulum] + UDP [endoplasmic reticulum]. (No5), encoded by UGT2B4.
- 1.9399e-07 prot_P19224 [extracellular] + pmet_HMR_6667 [endoplasmic reticulum] → 9-cis-retinoyl-beta-D-glucuronide [endoplasmic reticulum] + UDP [endoplasmic reticulum]. (No6), encoded by UGT1A6.
- 1.9399e-07 prot_Q3SY77 [extracellular] + pmet_HMR_6667 [endoplasmic reticulum] → 9-cis-retinoyl-beta-D-glucuronide [endoplasmic reticulum] + UDP [endoplasmic reticulum]. (No7), encoded by UGT3A2.
- 1.9399e-07 prot_P16662 [extracellular] + pmet_HMR_6667 [endoplasmic reticulum] → 9-cis-retinoyl-beta-D-glucuronide [endoplasmic reticulum] + UDP [endoplasmic reticulum]. (No8), encoded by UGT2B7.
- 1.9399e-07 prot_Q9Y4X1 [extracellular] + pmet_HMR_6667 [endoplasmic reticulum] → 9-cis-retinoyl-beta-D-glucuronide [endoplasmic reticulum] + UDP [endoplasmic reticulum]. (No9), encoded by UGT2A1.
- 1.9399e-07 prot_P54855 [extracellular] + pmet_HMR_6667 [endoplasmic reticulum] → 9-cis-retinoyl-beta-D-glucuronide [endoplasmic reticulum] + UDP [endoplasmic reticulum]. (No10), encoded by UGT2B15.
- 1.9399e-07 prot_O75795 [extracellular] + pmet_HMR_6667 [endoplasmic reticulum] → 9-cis-retinoyl-beta-D-glucuronide [endoplasmic reticulum] + UDP [endoplasmic reticulum]. (No11), encoded by UGT2B17.
- 1.9399e-07 prot_O75310 [extracellular] + pmet_HMR_6667 [endoplasmic reticulum] → 9-cis-retinoyl-beta-D-glucuronide [endoplasmic reticulum] + UDP [endoplasmic reticulum]. (No12), encoded by UGT2B11.
- 1.9399e-07 prot_P35504 [extracellular] + pmet_HMR_6667 [endoplasmic reticulum] → 9-cis-retinoyl-beta-D-glucuronide [endoplasmic reticulum] + UDP [endoplasmic reticulum]. (No13), encoded by UGT1A5.
- 1.9399e-07 prot_O60656 [extracellular] + pmet_HMR_6667 [endoplasmic reticulum] → 9-cis-retinoyl-beta-D-glucuronide [endoplasmic reticulum] + UDP [endoplasmic reticulum]. (No14), encoded by UGT1A9.
- 1.9399e-07 prot_P22309 [extracellular] + pmet_HMR_6667 [endoplasmic reticulum] → 9-cis-retinoyl-beta-D-glucuronide [endoplasmic reticulum] + UDP [endoplasmic reticulum]. (No15), encoded by UGT1A1.
- 1.9399e-07 prot_Q9HAW9 [extracellular] + pmet_HMR_6667 [endoplasmic reticulum] → 9-cis-retinoyl-beta-D-glucuronide [endoplasmic reticulum] + UDP [endoplasmic reticulum]. (No16), encoded by ENSG00000242366.
- 1.9399e-07 prot_Q9HAW8 [extracellular] + pmet_HMR_6667 [endoplasmic reticulum] → 9-cis-retinoyl-beta-D-glucuronide [endoplasmic reticulum] + UDP [endoplasmic reticulum]. (No17), encoded by UGT1A10.
- 1.9399e-07 prot_P35503 [extracellular] + pmet_HMR_6667 [endoplasmic reticulum] → 9-cis-retinoyl-beta-D-glucuronide [endoplasmic reticulum] + UDP [endoplasmic reticulum]. (No18), encoded by UGT1A3.
- 1.9399e-07 prot_Q9HAW7 [extracellular] + pmet_HMR_6667 [endoplasmic reticulum] → 9-cis-retinoyl-beta-D-glucuronide [endoplasmic reticulum] + UDP [endoplasmic reticulum]. (No19), encoded by UGT1A7.
- 1.9399e-07 prot_P22310 [extracellular] + pmet_HMR_6667 [endoplasmic reticulum] → 9-cis-retinoyl-beta-D-glucuronide [endoplasmic reticulum] + UDP [endoplasmic reticulum]. (No20), encoded by UGT1A4.
- 9-cis-retinoate + 2 H+ + NADH → pmet_HMR_6652_REV in the endoplasmic reticulum. (reversible) (arm), encoded by ALDH1A2 or ALDH1A1.
- 0.0039683 prot_O94788 [extracellular] + pmet_HMR_6652_REV [endoplasmic reticulum] → 9-cis-retinal [endoplasmic reticulum] + H2O [endoplasmic reticulum] + NAD+ [endoplasmic reticulum]. (reversible) (No1), encoded by ALDH1A2.
- 9-cis-retinal [endoplasmic reticulum] + H+ [endoplasmic reticulum] + NADPH [endoplasmic reticulum] + O2 [endoplasmic reticulum] + 2.1786e-05 prot_P05177 [extracellular] → 4-OH-9-cis-retinal [endoplasmic reticulum] + H2O [endoplasmic reticulum] + NADP+ [endoplasmic reticulum]. (No1), encoded by CYP1A2.
- 4-OH-9-cis-retinal [endoplasmic reticulum] + H+ [endoplasmic reticulum] + NADPH [endoplasmic reticulum] + O2 [endoplasmic reticulum] + 2.1786e-05 prot_P05177 [extracellular] → 4-oxo-9-cis-retinal [endoplasmic reticulum] + 2 H2O [endoplasmic reticulum] + NADP+ [endoplasmic reticulum]. (No1), encoded by CYP1A2.
- 0.0039683 prot_P00352 [extracellular] + pmet_HMR_6652_REV [endoplasmic reticulum] → 9-cis-retinal [endoplasmic reticulum] + H2O [endoplasmic reticulum] + NAD+ [endoplasmic reticulum]. (reversible) (No2), encoded by ALDH1A1.
- retinoate → 13-cis-retinoate in the endoplasmic reticulum. (reversible), no gene assigned.
- 13-cis-retinoate → retinoate in the endoplasmic reticulum. HMR_6662, no gene assigned.
- H+ + NADPH + O2 + retinoate → pmet_HMR_6658 in the endoplasmic reticulum. (arm), encoded by CYP3A43 or CYP2D6 or CYP3A5 or CYP2C18 or CYP2E1 or CYP2J2 or CYP19A1 or CYP1B1 or CYP2C9 or CYP2C8 or CYP1A1 or CYP1A2 or CYP4B1 or CYP2U1 or CYP3A4 or CYP3A7 or CYP2C19 or CYP2S1 or CYP4F11 or CYP4Z1 or CYP4F12 or CYP4X1 or CYP4F8 or CYP2B6 or CYP2F1 or CYP2A13 or CYP2A7 or CYP2A6.
- 2.1786e-05 prot_Q9HB55 [extracellular] + pmet_HMR_6658 [endoplasmic reticulum] → 18-hydroxy-all-trans-retinoate [endoplasmic reticulum] + H2O [endoplasmic reticulum] + NADP+ [endoplasmic reticulum]. (No1), encoded by CYP3A43.
- 2.1786e-05 prot_P10635 [extracellular] + pmet_HMR_6658 [endoplasmic reticulum] → 18-hydroxy-all-trans-retinoate [endoplasmic reticulum] + H2O [endoplasmic reticulum] + NADP+ [endoplasmic reticulum]. (No2), encoded by CYP2D6.
- 2.1786e-05 prot_P20815 [extracellular] + pmet_HMR_6658 [endoplasmic reticulum] → 18-hydroxy-all-trans-retinoate [endoplasmic reticulum] + H2O [endoplasmic reticulum] + NADP+ [endoplasmic reticulum]. (No3), encoded by CYP3A5.
- 2.1786e-05 prot_P33260 [extracellular] + pmet_HMR_6658 [endoplasmic reticulum] → 18-hydroxy-all-trans-retinoate [endoplasmic reticulum] + H2O [endoplasmic reticulum] + NADP+ [endoplasmic reticulum]. (No4), encoded by CYP2C18.
- 1.177e-05 prot_P05181 [extracellular] + pmet_HMR_6658 [endoplasmic reticulum] → 18-hydroxy-all-trans-retinoate [endoplasmic reticulum] + H2O [endoplasmic reticulum] + NADP+ [endoplasmic reticulum]. (No5), encoded by CYP2E1.
- 2.1786e-05 prot_P51589 [extracellular] + pmet_HMR_6658 [endoplasmic reticulum] → 18-hydroxy-all-trans-retinoate [endoplasmic reticulum] + H2O [endoplasmic reticulum] + NADP+ [endoplasmic reticulum]. (No6), encoded by CYP2J2.
- 5.3163e-06 prot_P11511 [extracellular] + pmet_HMR_6658 [endoplasmic reticulum] → 18-hydroxy-all-trans-retinoate [endoplasmic reticulum] + H2O [endoplasmic reticulum] + NADP+ [endoplasmic reticulum]. (No7), encoded by CYP19A1.
- 2.1786e-05 prot_Q16678 [extracellular] + pmet_HMR_6658 [endoplasmic reticulum] → 18-hydroxy-all-trans-retinoate [endoplasmic reticulum] + H2O [endoplasmic reticulum] + NADP+ [endoplasmic reticulum]. (No8), encoded by CYP1B1.
- 1.177e-05 prot_P11712 [extracellular] + pmet_HMR_6658 [endoplasmic reticulum] → 18-hydroxy-all-trans-retinoate [endoplasmic reticulum] + H2O [endoplasmic reticulum] + NADP+ [endoplasmic reticulum]. (No9), encoded by CYP2C9.
- 2.1786e-05 prot_P10632 [extracellular] + pmet_HMR_6658 [endoplasmic reticulum] → 18-hydroxy-all-trans-retinoate [endoplasmic reticulum] + H2O [endoplasmic reticulum] + NADP+ [endoplasmic reticulum]. (No10), encoded by CYP2C8.
- 2.1786e-05 prot_P04798 [extracellular] + pmet_HMR_6658 [endoplasmic reticulum] → 18-hydroxy-all-trans-retinoate [endoplasmic reticulum] + H2O [endoplasmic reticulum] + NADP+ [endoplasmic reticulum]. (No11), encoded by CYP1A1.
- 2.1786e-05 prot_P05177 [extracellular] + pmet_HMR_6658 [endoplasmic reticulum] → 18-hydroxy-all-trans-retinoate [endoplasmic reticulum] + H2O [endoplasmic reticulum] + NADP+ [endoplasmic reticulum]. (No12), encoded by CYP1A2.
- 2.1786e-05 prot_P13584 [extracellular] + pmet_HMR_6658 [endoplasmic reticulum] → 18-hydroxy-all-trans-retinoate [endoplasmic reticulum] + H2O [endoplasmic reticulum] + NADP+ [endoplasmic reticulum]. (No13), encoded by CYP4B1.
- 2.1786e-05 prot_Q7Z449 [extracellular] + pmet_HMR_6658 [endoplasmic reticulum] → 18-hydroxy-all-trans-retinoate [endoplasmic reticulum] + H2O [endoplasmic reticulum] + NADP+ [endoplasmic reticulum]. (No14), encoded by CYP2U1.
- 2.1786e-05 prot_P08684 [extracellular] + pmet_HMR_6658 [endoplasmic reticulum] → 18-hydroxy-all-trans-retinoate [endoplasmic reticulum] + H2O [endoplasmic reticulum] + NADP+ [endoplasmic reticulum]. (No15), encoded by CYP3A4.
- 2.1786e-05 prot_P24462 [extracellular] + pmet_HMR_6658 [endoplasmic reticulum] → 18-hydroxy-all-trans-retinoate [endoplasmic reticulum] + H2O [endoplasmic reticulum] + NADP+ [endoplasmic reticulum]. (No16), encoded by CYP3A7.
- 1.177e-05 prot_P33261 [extracellular] + pmet_HMR_6658 [endoplasmic reticulum] → 18-hydroxy-all-trans-retinoate [endoplasmic reticulum] + H2O [endoplasmic reticulum] + NADP+ [endoplasmic reticulum]. (No17), encoded by CYP2C19.
- 2.1786e-05 prot_Q96SQ9 [extracellular] + pmet_HMR_6658 [endoplasmic reticulum] → 18-hydroxy-all-trans-retinoate [endoplasmic reticulum] + H2O [endoplasmic reticulum] + NADP+ [endoplasmic reticulum]. (No18), encoded by CYP2S1.
- 0.0006065 prot_Q9HBI6 [extracellular] + pmet_HMR_6658 [endoplasmic reticulum] → 18-hydroxy-all-trans-retinoate [endoplasmic reticulum] + H2O [endoplasmic reticulum] + NADP+ [endoplasmic reticulum]. (No19), encoded by CYP4F11.
- 2.1786e-05 prot_Q86W10 [extracellular] + pmet_HMR_6658 [endoplasmic reticulum] → 18-hydroxy-all-trans-retinoate [endoplasmic reticulum] + H2O [endoplasmic reticulum] + NADP+ [endoplasmic reticulum]. (No20), encoded by CYP4Z1.
- 2.1786e-05 prot_Q9HCS2 [extracellular] + pmet_HMR_6658 [endoplasmic reticulum] → 18-hydroxy-all-trans-retinoate [endoplasmic reticulum] + H2O [endoplasmic reticulum] + NADP+ [endoplasmic reticulum]. (No21), encoded by CYP4F12.
- 2.1786e-05 prot_Q8N118 [extracellular] + pmet_HMR_6658 [endoplasmic reticulum] → 18-hydroxy-all-trans-retinoate [endoplasmic reticulum] + H2O [endoplasmic reticulum] + NADP+ [endoplasmic reticulum]. (No22), encoded by CYP4X1.
- 2.1786e-05 prot_P98187 [extracellular] + pmet_HMR_6658 [endoplasmic reticulum] → 18-hydroxy-all-trans-retinoate [endoplasmic reticulum] + H2O [endoplasmic reticulum] + NADP+ [endoplasmic reticulum]. (No23), encoded by CYP4F8.
- 1.177e-05 prot_P20813 [extracellular] + pmet_HMR_6658 [endoplasmic reticulum] → 18-hydroxy-all-trans-retinoate [endoplasmic reticulum] + H2O [endoplasmic reticulum] + NADP+ [endoplasmic reticulum]. (No24), encoded by CYP2B6.
- 2.1786e-05 prot_P24903 [extracellular] + pmet_HMR_6658 [endoplasmic reticulum] → 18-hydroxy-all-trans-retinoate [endoplasmic reticulum] + H2O [endoplasmic reticulum] + NADP+ [endoplasmic reticulum]. (No25), encoded by CYP2F1.
- 2.1786e-05 prot_Q16696 [extracellular] + pmet_HMR_6658 [endoplasmic reticulum] → 18-hydroxy-all-trans-retinoate [endoplasmic reticulum] + H2O [endoplasmic reticulum] + NADP+ [endoplasmic reticulum]. (No26), encoded by CYP2A13.
- 2.1786e-05 prot_P20853 [extracellular] + pmet_HMR_6658 [endoplasmic reticulum] → 18-hydroxy-all-trans-retinoate [endoplasmic reticulum] + H2O [endoplasmic reticulum] + NADP+ [endoplasmic reticulum]. (No27), encoded by CYP2A7.
- 1.177e-05 prot_P11509 [extracellular] + pmet_HMR_6658 [endoplasmic reticulum] → 18-hydroxy-all-trans-retinoate [endoplasmic reticulum] + H2O [endoplasmic reticulum] + NADP+ [endoplasmic reticulum]. (No28), encoded by CYP2A6.
- H+ [endoplasmic reticulum] + NADPH [endoplasmic reticulum] + O2 [endoplasmic reticulum] + retinoate [endoplasmic reticulum] + 1.177e-05 prot_O43174 [extracellular] → 4-hydroxy-all-trans-retinoate [endoplasmic reticulum] + H2O [endoplasmic reticulum] + NADP+ [endoplasmic reticulum]. (No1), encoded by CYP26A1.
- 4-hydroxy-all-trans-retinoate [endoplasmic reticulum] + H+ [endoplasmic reticulum] + NADPH [endoplasmic reticulum] + O2 [endoplasmic reticulum] + 1.177e-05 prot_Q9NR63 [extracellular] → 4-oxo-all-trans-retinoate [endoplasmic reticulum] + 2 H2O [endoplasmic reticulum] + NADP+ [endoplasmic reticulum]. (No1), encoded by CYP26B1.
- 4-hydroxy-all-trans-retinoate + UDP-glucuronate → pmet_HMR_6705 in the endoplasmic reticulum. (arm), encoded by UGT2B10 or UGT2A3 or UGT2B28 or UGT3A1 or UGT2B4 or UGT1A6 or UGT3A2 or UGT2B7 or UGT2A1 or UGT2B15 or UGT2B17 or UGT2B11 or UGT1A5 or UGT1A9 or UGT1A1 or ENSG00000242366 or UGT1A10 or UGT1A3 or UGT1A7 or UGT1A4.
- 1.9399e-07 prot_P36537 [extracellular] + pmet_HMR_6705 [endoplasmic reticulum] → H+ [endoplasmic reticulum] + rac-4-hydroxy-4-O-(beta-D-glucuronide)-all-trans-retinoate [endoplasmic reticulum] + UDP [endoplasmic reticulum]. (No1), encoded by UGT2B10.
- 1.9399e-07 prot_Q6UWM9 [extracellular] + pmet_HMR_6705 [endoplasmic reticulum] → H+ [endoplasmic reticulum] + rac-4-hydroxy-4-O-(beta-D-glucuronide)-all-trans-retinoate [endoplasmic reticulum] + UDP [endoplasmic reticulum]. (No2), encoded by UGT2A3.
- 1.9399e-07 prot_Q9BY64 [extracellular] + pmet_HMR_6705 [endoplasmic reticulum] → H+ [endoplasmic reticulum] + rac-4-hydroxy-4-O-(beta-D-glucuronide)-all-trans-retinoate [endoplasmic reticulum] + UDP [endoplasmic reticulum]. (No3), encoded by UGT2B28.
- 1.9399e-07 prot_Q6NUS8 [extracellular] + pmet_HMR_6705 [endoplasmic reticulum] → H+ [endoplasmic reticulum] + rac-4-hydroxy-4-O-(beta-D-glucuronide)-all-trans-retinoate [endoplasmic reticulum] + UDP [endoplasmic reticulum]. (No4), encoded by UGT3A1.
- 1.9399e-07 prot_P06133 [extracellular] + pmet_HMR_6705 [endoplasmic reticulum] → H+ [endoplasmic reticulum] + rac-4-hydroxy-4-O-(beta-D-glucuronide)-all-trans-retinoate [endoplasmic reticulum] + UDP [endoplasmic reticulum]. (No5), encoded by UGT2B4.
- 1.9399e-07 prot_P19224 [extracellular] + pmet_HMR_6705 [endoplasmic reticulum] → H+ [endoplasmic reticulum] + rac-4-hydroxy-4-O-(beta-D-glucuronide)-all-trans-retinoate [endoplasmic reticulum] + UDP [endoplasmic reticulum]. (No6), encoded by UGT1A6.
- 1.9399e-07 prot_Q3SY77 [extracellular] + pmet_HMR_6705 [endoplasmic reticulum] → H+ [endoplasmic reticulum] + rac-4-hydroxy-4-O-(beta-D-glucuronide)-all-trans-retinoate [endoplasmic reticulum] + UDP [endoplasmic reticulum]. (No7), encoded by UGT3A2.
- 1.9399e-07 prot_P16662 [extracellular] + pmet_HMR_6705 [endoplasmic reticulum] → H+ [endoplasmic reticulum] + rac-4-hydroxy-4-O-(beta-D-glucuronide)-all-trans-retinoate [endoplasmic reticulum] + UDP [endoplasmic reticulum]. (No8), encoded by UGT2B7.
- 1.9399e-07 prot_Q9Y4X1 [extracellular] + pmet_HMR_6705 [endoplasmic reticulum] → H+ [endoplasmic reticulum] + rac-4-hydroxy-4-O-(beta-D-glucuronide)-all-trans-retinoate [endoplasmic reticulum] + UDP [endoplasmic reticulum]. (No9), encoded by UGT2A1.
- 1.9399e-07 prot_P54855 [extracellular] + pmet_HMR_6705 [endoplasmic reticulum] → H+ [endoplasmic reticulum] + rac-4-hydroxy-4-O-(beta-D-glucuronide)-all-trans-retinoate [endoplasmic reticulum] + UDP [endoplasmic reticulum]. (No10), encoded by UGT2B15.
- 1.9399e-07 prot_O75795 [extracellular] + pmet_HMR_6705 [endoplasmic reticulum] → H+ [endoplasmic reticulum] + rac-4-hydroxy-4-O-(beta-D-glucuronide)-all-trans-retinoate [endoplasmic reticulum] + UDP [endoplasmic reticulum]. (No11), encoded by UGT2B17.
- 1.9399e-07 prot_O75310 [extracellular] + pmet_HMR_6705 [endoplasmic reticulum] → H+ [endoplasmic reticulum] + rac-4-hydroxy-4-O-(beta-D-glucuronide)-all-trans-retinoate [endoplasmic reticulum] + UDP [endoplasmic reticulum]. (No12), encoded by UGT2B11.
- 1.9399e-07 prot_P35504 [extracellular] + pmet_HMR_6705 [endoplasmic reticulum] → H+ [endoplasmic reticulum] + rac-4-hydroxy-4-O-(beta-D-glucuronide)-all-trans-retinoate [endoplasmic reticulum] + UDP [endoplasmic reticulum]. (No13), encoded by UGT1A5.
- 1.9399e-07 prot_O60656 [extracellular] + pmet_HMR_6705 [endoplasmic reticulum] → H+ [endoplasmic reticulum] + rac-4-hydroxy-4-O-(beta-D-glucuronide)-all-trans-retinoate [endoplasmic reticulum] + UDP [endoplasmic reticulum]. (No14), encoded by UGT1A9.
- 1.9399e-07 prot_P22309 [extracellular] + pmet_HMR_6705 [endoplasmic reticulum] → H+ [endoplasmic reticulum] + rac-4-hydroxy-4-O-(beta-D-glucuronide)-all-trans-retinoate [endoplasmic reticulum] + UDP [endoplasmic reticulum]. (No15), encoded by UGT1A1.
- 1.9399e-07 prot_Q9HAW9 [extracellular] + pmet_HMR_6705 [endoplasmic reticulum] → H+ [endoplasmic reticulum] + rac-4-hydroxy-4-O-(beta-D-glucuronide)-all-trans-retinoate [endoplasmic reticulum] + UDP [endoplasmic reticulum]. (No16), encoded by ENSG00000242366.
- 1.9399e-07 prot_Q9HAW8 [extracellular] + pmet_HMR_6705 [endoplasmic reticulum] → H+ [endoplasmic reticulum] + rac-4-hydroxy-4-O-(beta-D-glucuronide)-all-trans-retinoate [endoplasmic reticulum] + UDP [endoplasmic reticulum]. (No17), encoded by UGT1A10.
- 1.9399e-07 prot_P35503 [extracellular] + pmet_HMR_6705 [endoplasmic reticulum] → H+ [endoplasmic reticulum] + rac-4-hydroxy-4-O-(beta-D-glucuronide)-all-trans-retinoate [endoplasmic reticulum] + UDP [endoplasmic reticulum]. (No18), encoded by UGT1A3.
- 1.9399e-07 prot_Q9HAW7 [extracellular] + pmet_HMR_6705 [endoplasmic reticulum] → H+ [endoplasmic reticulum] + rac-4-hydroxy-4-O-(beta-D-glucuronide)-all-trans-retinoate [endoplasmic reticulum] + UDP [endoplasmic reticulum]. (No19), encoded by UGT1A7.
- 1.9399e-07 prot_P22310 [extracellular] + pmet_HMR_6705 [endoplasmic reticulum] → H+ [endoplasmic reticulum] + rac-4-hydroxy-4-O-(beta-D-glucuronide)-all-trans-retinoate [endoplasmic reticulum] + UDP [endoplasmic reticulum]. (No20), encoded by UGT1A4.
- retinoate + UDP-glucuronate → pmet_HMR_8713 in the endoplasmic reticulum. (arm), encoded by UGT1A1 or ENSG00000242366 or UGT1A10.
- 1.9399e-07 prot_P22309 [extracellular] + pmet_HMR_8713 [endoplasmic reticulum] → retinoyl-glucuronide [endoplasmic reticulum] + UDP [endoplasmic reticulum]. (No1), encoded by UGT1A1.
- 1.9399e-07 prot_Q9HAW9 [extracellular] + pmet_HMR_8713 [endoplasmic reticulum] → retinoyl-glucuronide [endoplasmic reticulum] + UDP [endoplasmic reticulum]. (No2), encoded by ENSG00000242366.
- 1.9399e-07 prot_Q9HAW8 [extracellular] + pmet_HMR_8713 [endoplasmic reticulum] → retinoyl-glucuronide [endoplasmic reticulum] + UDP [endoplasmic reticulum]. (No3), encoded by UGT1A10.
- 2 H+ + NADH + retinoate → pmet_HMR_6674_REV in the endoplasmic reticulum. (reversible) (arm), encoded by ALDH1A2 or ALDH1A1.
- 0.0039683 prot_O94788 [extracellular] + pmet_HMR_6674_REV [endoplasmic reticulum] → 13-cis-retinal [endoplasmic reticulum] + H2O [endoplasmic reticulum] + NAD+ [endoplasmic reticulum]. (reversible) (No1), encoded by ALDH1A2.
- 13-cis-retinal → retinal in the endoplasmic reticulum. HMR_6673, no gene assigned.
- retinal → 13-cis-retinal in the endoplasmic reticulum. (reversible), no gene assigned.
- 13-cis-retinal + H2O + NAD+ → pmet_HMR_6674 in the endoplasmic reticulum. (arm), encoded by ALDH1A2 or ALDH1A1.
- 8.4175e-05 prot_O94788 [extracellular] + pmet_HMR_6674 [endoplasmic reticulum] → 2 H+ [endoplasmic reticulum] + NADH [endoplasmic reticulum] + retinoate [endoplasmic reticulum]. (No1), encoded by ALDH1A2.
- 8.4175e-05 prot_P00352 [extracellular] + pmet_HMR_6674 [endoplasmic reticulum] → 2 H+ [endoplasmic reticulum] + NADH [endoplasmic reticulum] + retinoate [endoplasmic reticulum]. (No2), encoded by ALDH1A1.
- 13-cis-retinal + H2O + NAD+ → pmet_HMR_6676 in the endoplasmic reticulum. (arm), encoded by ALDH1A2 or ALDH1A1.
- 8.4175e-05 prot_O94788 [extracellular] + pmet_HMR_6676 [endoplasmic reticulum] → 13-cis-retinoate [endoplasmic reticulum] + 2 H+ [endoplasmic reticulum] + NADH [endoplasmic reticulum]. (No1), encoded by ALDH1A2.
- 13-cis-retinoate + UDP-glucuronate → pmet_HMR_6680 in the endoplasmic reticulum. (arm), encoded by UGT2B10 or UGT2A3 or UGT2B28 or UGT3A1 or UGT2B4 or UGT1A6 or UGT3A2 or UGT2B7 or UGT2A1 or UGT2B15 or UGT2B17 or UGT2B11 or UGT1A5 or UGT1A9 or UGT1A1 or ENSG00000242366 or UGT1A10 or UGT1A3 or UGT1A7 or UGT1A4.
- 1.9399e-07 prot_P36537 [extracellular] + pmet_HMR_6680 [endoplasmic reticulum] → 13-cis-retinoyl-beta-D-glucuronide [endoplasmic reticulum] + UDP [endoplasmic reticulum]. (No1), encoded by UGT2B10.
- 1.9399e-07 prot_Q6UWM9 [extracellular] + pmet_HMR_6680 [endoplasmic reticulum] → 13-cis-retinoyl-beta-D-glucuronide [endoplasmic reticulum] + UDP [endoplasmic reticulum]. (No2), encoded by UGT2A3.
- 1.9399e-07 prot_Q9BY64 [extracellular] + pmet_HMR_6680 [endoplasmic reticulum] → 13-cis-retinoyl-beta-D-glucuronide [endoplasmic reticulum] + UDP [endoplasmic reticulum]. (No3), encoded by UGT2B28.
- 1.9399e-07 prot_Q6NUS8 [extracellular] + pmet_HMR_6680 [endoplasmic reticulum] → 13-cis-retinoyl-beta-D-glucuronide [endoplasmic reticulum] + UDP [endoplasmic reticulum]. (No4), encoded by UGT3A1.
- 1.9399e-07 prot_P06133 [extracellular] + pmet_HMR_6680 [endoplasmic reticulum] → 13-cis-retinoyl-beta-D-glucuronide [endoplasmic reticulum] + UDP [endoplasmic reticulum]. (No5), encoded by UGT2B4.
- 1.9399e-07 prot_P19224 [extracellular] + pmet_HMR_6680 [endoplasmic reticulum] → 13-cis-retinoyl-beta-D-glucuronide [endoplasmic reticulum] + UDP [endoplasmic reticulum]. (No6), encoded by UGT1A6.
- 1.9399e-07 prot_Q3SY77 [extracellular] + pmet_HMR_6680 [endoplasmic reticulum] → 13-cis-retinoyl-beta-D-glucuronide [endoplasmic reticulum] + UDP [endoplasmic reticulum]. (No7), encoded by UGT3A2.
- 1.9399e-07 prot_P16662 [extracellular] + pmet_HMR_6680 [endoplasmic reticulum] → 13-cis-retinoyl-beta-D-glucuronide [endoplasmic reticulum] + UDP [endoplasmic reticulum]. (No8), encoded by UGT2B7.
- 1.9399e-07 prot_Q9Y4X1 [extracellular] + pmet_HMR_6680 [endoplasmic reticulum] → 13-cis-retinoyl-beta-D-glucuronide [endoplasmic reticulum] + UDP [endoplasmic reticulum]. (No9), encoded by UGT2A1.
- 1.9399e-07 prot_P54855 [extracellular] + pmet_HMR_6680 [endoplasmic reticulum] → 13-cis-retinoyl-beta-D-glucuronide [endoplasmic reticulum] + UDP [endoplasmic reticulum]. (No10), encoded by UGT2B15.
- 1.9399e-07 prot_O75795 [extracellular] + pmet_HMR_6680 [endoplasmic reticulum] → 13-cis-retinoyl-beta-D-glucuronide [endoplasmic reticulum] + UDP [endoplasmic reticulum]. (No11), encoded by UGT2B17.
- 1.9399e-07 prot_O75310 [extracellular] + pmet_HMR_6680 [endoplasmic reticulum] → 13-cis-retinoyl-beta-D-glucuronide [endoplasmic reticulum] + UDP [endoplasmic reticulum]. (No12), encoded by UGT2B11.
- 1.9399e-07 prot_P35504 [extracellular] + pmet_HMR_6680 [endoplasmic reticulum] → 13-cis-retinoyl-beta-D-glucuronide [endoplasmic reticulum] + UDP [endoplasmic reticulum]. (No13), encoded by UGT1A5.
- 1.9399e-07 prot_O60656 [extracellular] + pmet_HMR_6680 [endoplasmic reticulum] → 13-cis-retinoyl-beta-D-glucuronide [endoplasmic reticulum] + UDP [endoplasmic reticulum]. (No14), encoded by UGT1A9.
- 1.9399e-07 prot_P22309 [extracellular] + pmet_HMR_6680 [endoplasmic reticulum] → 13-cis-retinoyl-beta-D-glucuronide [endoplasmic reticulum] + UDP [endoplasmic reticulum]. (No15), encoded by UGT1A1.
- 1.9399e-07 prot_Q9HAW9 [extracellular] + pmet_HMR_6680 [endoplasmic reticulum] → 13-cis-retinoyl-beta-D-glucuronide [endoplasmic reticulum] + UDP [endoplasmic reticulum]. (No16), encoded by ENSG00000242366.
- 1.9399e-07 prot_Q9HAW8 [extracellular] + pmet_HMR_6680 [endoplasmic reticulum] → 13-cis-retinoyl-beta-D-glucuronide [endoplasmic reticulum] + UDP [endoplasmic reticulum]. (No17), encoded by UGT1A10.
- 1.9399e-07 prot_P35503 [extracellular] + pmet_HMR_6680 [endoplasmic reticulum] → 13-cis-retinoyl-beta-D-glucuronide [endoplasmic reticulum] + UDP [endoplasmic reticulum]. (No18), encoded by UGT1A3.
- 1.9399e-07 prot_Q9HAW7 [extracellular] + pmet_HMR_6680 [endoplasmic reticulum] → 13-cis-retinoyl-beta-D-glucuronide [endoplasmic reticulum] + UDP [endoplasmic reticulum]. (No19), encoded by UGT1A7.
- 1.9399e-07 prot_P22310 [extracellular] + pmet_HMR_6680 [endoplasmic reticulum] → 13-cis-retinoyl-beta-D-glucuronide [endoplasmic reticulum] + UDP [endoplasmic reticulum]. (No20), encoded by UGT1A4.
- 13-cis-retinoate [endoplasmic reticulum] + H+ [endoplasmic reticulum] + NADPH [endoplasmic reticulum] + O2 [endoplasmic reticulum] + 1.177e-05 prot_Q9NR63 [extracellular] → 4-oxo-13-cis-retinoate [endoplasmic reticulum] + H2O [endoplasmic reticulum] + NADP+ [endoplasmic reticulum]. (No1), encoded by CYP26B1.
- 13-cis-retinoate [endoplasmic reticulum] + H+ [endoplasmic reticulum] + NADPH [endoplasmic reticulum] + O2 [endoplasmic reticulum] + 1.177e-05 prot_Q9NR63 [extracellular] → 5,6-epoxy-13-cis-retinoate [endoplasmic reticulum] + H2O [endoplasmic reticulum] + NADP+ [endoplasmic reticulum]. (No1), encoded by CYP26B1.
- 5,6-epoxy-13-cis-retinoate + UDP-glucuronate → pmet_HMR_6686 in the endoplasmic reticulum. (arm), encoded by UGT2B10 or UGT2A3 or UGT2B28 or UGT3A1 or UGT2B4 or UGT1A6 or UGT3A2 or UGT2B7 or UGT2A1 or UGT2B15 or UGT2B17 or UGT2B11 or UGT1A5 or UGT1A9 or UGT1A1 or ENSG00000242366 or UGT1A10 or UGT1A3 or UGT1A7 or UGT1A4.
- 1.9399e-07 prot_P36537 [extracellular] + pmet_HMR_6686 [endoplasmic reticulum] → rac-5,6-epoxy-retinoyl-beta-D-glucuronide [endoplasmic reticulum] + UDP [endoplasmic reticulum]. (No1), encoded by UGT2B10.
- 1.9399e-07 prot_Q6UWM9 [extracellular] + pmet_HMR_6686 [endoplasmic reticulum] → rac-5,6-epoxy-retinoyl-beta-D-glucuronide [endoplasmic reticulum] + UDP [endoplasmic reticulum]. (No2), encoded by UGT2A3.
- 1.9399e-07 prot_Q9BY64 [extracellular] + pmet_HMR_6686 [endoplasmic reticulum] → rac-5,6-epoxy-retinoyl-beta-D-glucuronide [endoplasmic reticulum] + UDP [endoplasmic reticulum]. (No3), encoded by UGT2B28.
- 1.9399e-07 prot_Q6NUS8 [extracellular] + pmet_HMR_6686 [endoplasmic reticulum] → rac-5,6-epoxy-retinoyl-beta-D-glucuronide [endoplasmic reticulum] + UDP [endoplasmic reticulum]. (No4), encoded by UGT3A1.
- 1.9399e-07 prot_P06133 [extracellular] + pmet_HMR_6686 [endoplasmic reticulum] → rac-5,6-epoxy-retinoyl-beta-D-glucuronide [endoplasmic reticulum] + UDP [endoplasmic reticulum]. (No5), encoded by UGT2B4.
- 1.9399e-07 prot_P19224 [extracellular] + pmet_HMR_6686 [endoplasmic reticulum] → rac-5,6-epoxy-retinoyl-beta-D-glucuronide [endoplasmic reticulum] + UDP [endoplasmic reticulum]. (No6), encoded by UGT1A6.
- 1.9399e-07 prot_Q3SY77 [extracellular] + pmet_HMR_6686 [endoplasmic reticulum] → rac-5,6-epoxy-retinoyl-beta-D-glucuronide [endoplasmic reticulum] + UDP [endoplasmic reticulum]. (No7), encoded by UGT3A2.
- 1.9399e-07 prot_P16662 [extracellular] + pmet_HMR_6686 [endoplasmic reticulum] → rac-5,6-epoxy-retinoyl-beta-D-glucuronide [endoplasmic reticulum] + UDP [endoplasmic reticulum]. (No8), encoded by UGT2B7.
- 1.9399e-07 prot_Q9Y4X1 [extracellular] + pmet_HMR_6686 [endoplasmic reticulum] → rac-5,6-epoxy-retinoyl-beta-D-glucuronide [endoplasmic reticulum] + UDP [endoplasmic reticulum]. (No9), encoded by UGT2A1.
- 1.9399e-07 prot_P54855 [extracellular] + pmet_HMR_6686 [endoplasmic reticulum] → rac-5,6-epoxy-retinoyl-beta-D-glucuronide [endoplasmic reticulum] + UDP [endoplasmic reticulum]. (No10), encoded by UGT2B15.
- 1.9399e-07 prot_O75795 [extracellular] + pmet_HMR_6686 [endoplasmic reticulum] → rac-5,6-epoxy-retinoyl-beta-D-glucuronide [endoplasmic reticulum] + UDP [endoplasmic reticulum]. (No11), encoded by UGT2B17.
- 1.9399e-07 prot_O75310 [extracellular] + pmet_HMR_6686 [endoplasmic reticulum] → rac-5,6-epoxy-retinoyl-beta-D-glucuronide [endoplasmic reticulum] + UDP [endoplasmic reticulum]. (No12), encoded by UGT2B11.
- 1.9399e-07 prot_P35504 [extracellular] + pmet_HMR_6686 [endoplasmic reticulum] → rac-5,6-epoxy-retinoyl-beta-D-glucuronide [endoplasmic reticulum] + UDP [endoplasmic reticulum]. (No13), encoded by UGT1A5.
- 1.9399e-07 prot_O60656 [extracellular] + pmet_HMR_6686 [endoplasmic reticulum] → rac-5,6-epoxy-retinoyl-beta-D-glucuronide [endoplasmic reticulum] + UDP [endoplasmic reticulum]. (No14), encoded by UGT1A9.
- 1.9399e-07 prot_P22309 [extracellular] + pmet_HMR_6686 [endoplasmic reticulum] → rac-5,6-epoxy-retinoyl-beta-D-glucuronide [endoplasmic reticulum] + UDP [endoplasmic reticulum]. (No15), encoded by UGT1A1.
- 1.9399e-07 prot_Q9HAW9 [extracellular] + pmet_HMR_6686 [endoplasmic reticulum] → rac-5,6-epoxy-retinoyl-beta-D-glucuronide [endoplasmic reticulum] + UDP [endoplasmic reticulum]. (No16), encoded by ENSG00000242366.
- 1.9399e-07 prot_Q9HAW8 [extracellular] + pmet_HMR_6686 [endoplasmic reticulum] → rac-5,6-epoxy-retinoyl-beta-D-glucuronide [endoplasmic reticulum] + UDP [endoplasmic reticulum]. (No17), encoded by UGT1A10.
- 1.9399e-07 prot_P35503 [extracellular] + pmet_HMR_6686 [endoplasmic reticulum] → rac-5,6-epoxy-retinoyl-beta-D-glucuronide [endoplasmic reticulum] + UDP [endoplasmic reticulum]. (No18), encoded by UGT1A3.
- 1.9399e-07 prot_Q9HAW7 [extracellular] + pmet_HMR_6686 [endoplasmic reticulum] → rac-5,6-epoxy-retinoyl-beta-D-glucuronide [endoplasmic reticulum] + UDP [endoplasmic reticulum]. (No19), encoded by UGT1A7.
- 1.9399e-07 prot_P22310 [extracellular] + pmet_HMR_6686 [endoplasmic reticulum] → rac-5,6-epoxy-retinoyl-beta-D-glucuronide [endoplasmic reticulum] + UDP [endoplasmic reticulum]. (No20), encoded by UGT1A4.